Alanine, aspartate and glutamate metabolism in Lacticaseibacillus rhamnosus
Subsystem of Lactobacillus rhamnosus strain BPL5 (Tjmoutinho/Lactobacillus), a genome-scale metabolic model of Lacticaseibacillus rhamnosus. It holds 12 reactions and 13 genes.
The model file names no subsystems; reactions are grouped by the subsystem or pathway that their identifiers have in BiGG, VMH, KEGG or MetaCyc, so a group may be only a fragment of its pathway.

1. Succinate-semialdehyde:NADP+ oxidoreductase, EC 1.2.1.16, 1.2.1.79
   H2O + NADP + 4-Oxobutanoate -> NADPH + Succinate + 2 H+  (cytosol)
   Genes: 47715_._130_._peg_._2907

2. N-Acetyl-L-aspartate amidohydrolase, EC 3.5.1.15
   H2O + N-Acetyl-L-aspartate <-> Acetate + L-Aspartate  (cytosol)
   Genes: 47715_._130_._peg_._2428

3. L-Aspartate:2-oxoglutarate aminotransferase, EC 2.6.1.1
   2-Oxoglutarate + L-Aspartate <-> L-Glutamate + Oxaloacetate  (cytosol)
   Genes: 47715_._130_._peg_._1917 or 47715_._130_._peg_._680

4. L-Glutamate:ammonia ligase (ADP-forming), EC 6.3.1.2
   ATP + NH3 + L-Glutamate -> ADP + Phosphate + L-Glutamine + H+  (cytosol)
   Genes: 47715_._130_._peg_._506

5. L-Glutamate:NADP+ oxidoreductase (transaminating), EC 1.4.1.13
   NADP + 2 L-Glutamate <-> NADPH + 2-Oxoglutarate + L-Glutamine + H+  (cytosol)
   Genes: 47715_._130_._peg_._2653 and 47715_._130_._peg_._2654

6. L-Glutamate:NADP+ oxidoreductase (deaminating), EC 1.4.1.3, 1.4.1.4
   H2O + NADP + L-Glutamate <-> NADPH + NH3 + 2-Oxoglutarate + H+  (cytosol)
   Genes: 47715_._130_._peg_._1654

7. L-Citrulline:L-aspartate ligase (AMP-forming), EC 6.3.4.5
   ATP + L-Aspartate + Citrulline <-> PPi + AMP + 2 H+ + L-Argininosuccinate  (cytosol)
   Genes: 47715_._130_._peg_._2372

8. 2-(Nomega-L-arginino)succinate arginine-lyase (fumarate-forming), EC 4.3.2.1
   L-Argininosuccinate <-> L-Arginine + Fumarate  (cytosol)
   Genes: 47715_._130_._peg_._2371

9. L-Aspartate ammonia-lyase, EC 3.5.1.38, 4.3.1.1
   L-Aspartate <-> NH3 + Fumarate  (cytosol)
   Genes: 47715_._130_._peg_._2319

10. Succinate-semialdehyde:NAD+ oxidoreductase, EC 1.2.1.16, 1.2.1.24
   H2O + NAD + 4-Oxobutanoate -> NADH + Succinate + 2 H+  (cytosol)
   Genes: 47715_._130_._peg_._2907

11. Carbon-dioxide:ammonia ligase (ADP-forming,carbamate-phosphorylating), EC 6.3.4.16, 6.3.4.16-
   H2O + 2 ATP + CO2 + NH3 <-> 2 ADP + Phosphate + 3 H+ + Carbamoylphosphate  (cytosol)
   Genes: 47715_._130_._peg_._2636

12. L-Asparagine amidohydrolase, EC 3.5.1.1, 3.5.1.38
   H2O + L-Asparagine -> NH3 + L-Aspartate  (cytosol)
   Genes: 47715_._130_._peg_._2940

Genes: 47715_._130_._peg_._2907, 47715_._130_._peg_._2371, 47715_._130_._peg_._2428, 47715_._130_._peg_._506, 47715_._130_._peg_._2636, 47715_._130_._peg_._1654, 47715_._130_._peg_._1917, 47715_._130_._peg_._680, 47715_._130_._peg_._2372, 47715_._130_._peg_._2653, 47715_._130_._peg_._2654, 47715_._130_._peg_._2940, 47715_._130_._peg_._2319